One subsystem of Model Exported from COBRA Toolbox (emilpaulitz/PCM), a genome-scale metabolic model of an organism or community that the file does not name: 10 reactions and 7 genes.

- NADPH + H+, proton + Glutathione disulfide + 0.28052 prot_G00758 => NADP+ + 2 Glutathione in the chloroplast. glutathione:NADP+ oxidoreductase (EC 1.8.1.7), encoded by ATws_4_3G49880.
- Hydrogen peroxide + 2 Glutathione + 0.0106857 prot_Q9SZ54 => 2 H2O, water + Glutathione disulfide in the chloroplast. glutathione:hydrogen-peroxide oxidoreductase (EC 1.11.1.9), encoded by At4g31870. Imported from aragem model, gpr from Uniprot
- H2O, water + Glutathione + 0.447296 prot_standard => Glutamate + Cys-Gly in the chloroplast. glutathione gamma-glutamylaminopeptidase (EC 3.4.19.13), no gene assigned. Evidence and GPR from Uniprot or BRENDA
- Adenosine 5-triphosphate + Glutamate + Cysteine + 2.04857 prot_G01130 => Adenosine 5-diphosphate + Orthophosphate + gamma-L-Glutamyl-L-cysteine in the chloroplast. L-glutamate:L-cysteine gamma-ligase (ADP-forming) (EC 6.3.2.2), encoded by ATws_4_4G30320.
- Adenosine 5-triphosphate + Glycine + gamma-L-Glutamyl-L-cysteine + 1.06773 prot_P46416 => Adenosine 5-diphosphate + Orthophosphate + Glutathione + 2 H+, proton in the chloroplast. gamma-L-glutamyl-L-cysteine:glycine ligase (ADP-forming) (EC 6.3.2.3), encoded by At5g27380. Imported from aragem model, gpr from Uniprot
- 2 Glutathione + Dehydroascorbate + 7.93404e-05 prot_Q8LE52 => Ascorbate + Glutathione disulfide in the chloroplast. glutathione:dehydroascorbate oxidoreductase (EC 1.8.5.1), encoded by At5g16710. Imported from aragem model, gpr from Uniprot
- H2O, water + Cys-Gly + 0.143914 prot_Q8RX72 => Glycine + Cysteine in the chloroplast. L-cysteinylglycine dipeptidase (EC 3.4.11.1, 3.4.11.2, 3.4.11.23, 3.4.13.-), encoded by At4g30910. Imported from aragem model, gpr from Uniprot
- H2O, water + Cys-Gly + 0.143954 prot_Q944P7 => Glycine + Cysteine in the chloroplast. L-cysteinylglycine dipeptidase (EC 3.4.11.1, 3.4.11.2, 3.4.11.23, 3.4.13.-), encoded by At4g30920. Imported from aragem model, gpr from Uniprot
- NADP+ + Isocitrate + 0.447296 prot_standard => NADPH + alpha-Ketoglutarate, 2-Oxoglutarate + CO2, carbon dioxide in the chloroplast. Isocitrate:NADP+ oxidoreductase (decarboxylating) (EC 1.1.1.42), no gene assigned.
- NADPH + alpha-Ketoglutarate, 2-Oxoglutarate + CO2, carbon dioxide + 0.447296 prot_standard => NADP+ + Isocitrate in the chloroplast. Isocitrate:NADP+ oxidoreductase (decarboxylating) (reversible) (EC 1.1.1.42), no gene assigned.

Genes: ATws_4_3G49880, At4g31870, At5g27380, ATws_4_4G30320, At4g30910, At4g30920, At5g16710

Subsystem: Glutathione metabolism